One subsystem of AGORA2 Acinetobacter baumannii Naval 81, a genome-scale metabolic model of Acinetobacter baumannii Naval 81, version 2.01: 10 reactions and 10 genes.

reaction | equation | compartment | EC | gene rule | PMID
Erythrose 4-phosphate dehydrogenase | D-Erythrose 4-phosphate + H2O + NAD+ ⇌ 4-Phospho-D-erythronate + 2 H+ + NADH | cytosol | 1.2.1.72 | 903898.3.2836.peg | -
Erythronate 4-phosphate (4per) dehydrogenase | 4-Phospho-D-erythronate + NAD+ ⇌ H+ + NADH + 2-Oxo-3-hydroxy-4-phosphobutanoate | cytosol | 1.1.1.290 | 903898.3.1990_3.peg or 903898.3.3342_4.peg | -
O-Phospho-4-hydroxy-L-threonine:2-oxoglutarate aminotransferase | L-glutamate + 2-Oxo-3-hydroxy-4-phosphobutanoate ⇌ 2-Oxoglutarate + O-Phospho-4-hydroxy-L-threonine | cytosol | 2.6.1.52 | 903898.3.1966.peg | -
4-Hydroxy-L-threonine synthase | H2O + O-Phospho-4-hydroxy-L-threonine → 4-Hydroxy-L-threonine + phosphate | cytosol | 4.2.3.1 | ACINNAV81_RS19475 | -
NAD-dependent threonine 4-phosphate dehydrogenase | NAD+ + O-Phospho-4-hydroxy-L-threonine ⇌ 2-Amino-3-oxo-4-phosphonooxybutyrate + H+ + NADH | cytosol | 1.1.1.262 | 903898.3.180_6.peg | -
pyridoxine 5-phosphate synthase | 3-Amino-2-oxopropyl phosphate + 1-deoxy-D-xylulose 5-phosphate → 2 H2O + H+ + Pyridoxine 5-phosphate + phosphate | cytosol | 2.6.99.2 | 903898.3.1896.peg | -
Pyridoxine 5-Phosphate Oxidase | O2 + Pyridoxine 5-phosphate → Hydrogen peroxide + Pyridoxal 5-phosphate | cytosol | 1.4.3.5 | 903898.3.1140.peg | -
pyridoxine 5-phosphate oxidase (anaerboic | NAD+ + Pyridoxine 5-phosphate → H+ + NADH + Pyridoxal 5-phosphate | cytosol | 1.4.3.5 | - | -
Pyridoxine biosynthesis glutamine amidotransferase | Glyceraldehyde 3-phosphate + L-glutamine + D-ribulose 5-phosphate(2-) → L-glutamate + 3 H2O + H+ + phosphate + Pyridoxal 5-phosphate | cytosol | 2.4.2.- | ACINNAV81_RS14880 | -
Pyridoxamine 5-Phosphate Oxidase | H2O + O2 + Pyridoxamine 5-phosphate → Hydrogen peroxide + Ammonium + Pyridoxal 5-phosphate | cytosol | 1.4.3.5 | ACINNAV81_RS17465 | -

Genes: ACINNAV81_RS19475, 903898.3.2836.peg, 903898.3.1966.peg, 903898.3.1140.peg, 903898.3.1896.peg, 903898.3.1990_3.peg, 903898.3.3342_4.peg, 903898.3.180_6.peg, ACINNAV81_RS14880, ACINNAV81_RS17465

Subsystem: Vitamin B6 metabolism